One subsystem of AGORA 1.03 Campylobacter hominis ATCC BAA-381, a genome-scale metabolic model of Campylobacter hominis ATCC BAA-381: 9 reactions and 7 genes.

- chorismate + L-glutamine -> anthranilate + L-glutamate(1-) + H+ + pyruvate in the cytosol. anthranilate synthase (EC 4.1.3.27), encoded by 6666666.58932.peg.742 and 6666666.58932.peg.743.
- anthranilate + 5-Phospho-alpha-D-ribose 1-diphosphate -> Diphosphate + N-(5-Phospho-D-ribosyl)anthranilate in the cytosol. anthranilate phosphoribosyltransferase (EC 2.4.2.18), encoded by 6666666.58932.peg.742 and 6666666.58932.peg.743.
- N-(5-Phospho-D-ribosyl)anthranilate <-> 1-(2-Carboxyphenylamino)-1-deoxy-D-ribulose 5-phosphate in the cytosol. phosphoribosylanthranilate isomerase (EC 5.3.1.24), encoded by 360107.7.peg.1226.
- 1-(2-Carboxyphenylamino)-1-deoxy-D-ribulose 5-phosphate + H+ -> C-(3-Indolyl)-glycerol 3-phosphate + CO2 + H2O in the cytosol. indole-3-glycerol-phosphate synthase (EC 4.1.1.48), encoded by 6666666.58932.peg.1316.
- C-(3-Indolyl)-glycerol 3-phosphate + L-serine -> Glyceraldehyde 3-phosphate + H2O + L-tryptophan in the cytosol. tryptophan synthase (indoleglycerol phosphate) (EC 4.2.1.20), encoded by 6666666.58932.peg.1267 and 6666666.58932.peg.1268.
- 2-Oxoglutarate + L-tryptophan <-> L-glutamate(1-) + Indolepyruvate in the cytosol. tryptophan transaminase (EC 2.6.1.27), encoded by 360107.7.peg.1251.
- C-(3-Indolyl)-glycerol 3-phosphate -> Glyceraldehyde 3-phosphate + Indole in the cytosol. tryptophan synthase (indoleglycerol phosphate) (EC 4.1.2.8, 4.2.1.20), encoded by 6666666.58932.peg.1267 and 6666666.58932.peg.1268.
- Indole + L-serine -> H2O + L-tryptophan in the cytosol. tryptophan synthase (indole) (EC 4.2.1.122, 4.2.1.20), encoded by 6666666.58932.peg.1267 and 6666666.58932.peg.1268.
- chorismate + Ammonium -> anthranilate + H2O + H+ + pyruvate in the cytosol. anthranilate synthase 2 (EC 4.1.3.27), encoded by 6666666.58932.peg.742 and 6666666.58932.peg.743.

Genes: 6666666.58932.peg.742, 6666666.58932.peg.743, 6666666.58932.peg.1316, 360107.7.peg.1226, 6666666.58932.peg.1267, 6666666.58932.peg.1268, 360107.7.peg.1251

Subsystem: Tryptophan metabolism